miBC2022_Pumilibacter_muris_CLA_AA_M08-draft (thh32/MiMiC2): folate polyglutamylation
Organism: an organism or community that the file does not name
3 reactions and 2 genes.

- ATP + Formate + Tetrahydrofolate => ADP + Phosphate + 10-Formyltetrahydrofolate in the cytosol. Formate:tetrahydrofolate ligase (ADP-forming) (EC 6.3.4.3), encoded by NODE_5_length_212698_cov_356.816241_94315_92687.
- H2O + Glycine + 5-10-Methylenetetrahydrofolate <=> L-Serine + Tetrahydrofolate in the cytosol. 5,10-Methylenetetrahydrofolate:glycine hydroxymethyltransferase (EC 2.1.2.1), encoded by NODE_1_length_542186_cov_348.989008_451167_449947.
- L-Serine + H4MPT => H2O + Glycine + 5,10-Methylenetetrahydromethanopterin in the cytosol. 5,10-methylenetetrahydromethanopterin:glycine hydroxymethyltransferase (EC 2.1.2.1), encoded by NODE_1_length_542186_cov_348.989008_451167_449947.